Reactions with no subsystem in an organism or community that the file does not name (part 86 of 115)
Subsystem of modelKMX_Insulin (edkerk/pcSecYeastSpecies), a genome-scale metabolic model of an organism or community that the file does not name. It holds 17127 reactions and 738 genes.

15222. r_KLMA_40115_peptide_translation
   649 ATP + 1298 H2O + 649 GTP + 18 Val-tRNA(Val) + 14 Ile-tRNA(Ile) + 28 Leu-tRNA(Leu) + 7 Trp-tRNA(Trp) + 11 Met-tRNA(Met) + 3 Cys-tRNA(Cys) + 12 His-tRNA(His) + 11 Tyr-tRNA(Tyr) + 14 Ala-tRNA(Ala) + 12 Asn-tRNA(Asn) + 10 Gln-tRNA(Gln) + 25 Gly-tRNA(Gly) + 18 Lys-tRNA(Lys) + 15 Phe-tRNA(Phe) + 20 Pro-tRNA(Pro) + 14 Ser-tRNA(Ser) + 23 Thr-tRNA(Thr) + 24 Asp-tRNA(Asp) + 21 s_0428 + 24 s_0748 -> 1298 H+ + 649 ADP + 1298 phosphate + 649 GDP + 18 tRNA(Val), cytoplasmic + 14 tRNA(Ile), cytoplasmic + 28 tRNA(Leu), cytoplasmic + 7 tRNA(Trp), cytoplasmic + 11 tRNA(Met), cytoplasmic + 3 tRNA(Cys), cytoplasmic + 12 tRNA(His), cytoplasmic + 11 tRNA(Tyr), cytoplasmic + 14 tRNA(Ala), cytoplasmic + 12 tRNA(Asn), cytoplasmic + 10 tRNA(Gln), cytoplasmic + 25 tRNA(Gly), cytoplasmic + 18 tRNA(Lys), cytoplasmic + 15 tRNA(Phe), cytoplasmic + 20 tRNA(Pro), cytoplasmic + 14 tRNA(Ser), cytoplasmic + 23 tRNA(Thr), cytoplasmic + 24 tRNA(Asp), cytoplasmic + KLMA 40115 peptide + 21 s_1583 + 24 s_1591  (cytoplasm)

15223. r_KLMA_40122_peptide_translation
   1303 ATP + 2606 H2O + 1303 GTP + 37 Val-tRNA(Val) + 37 Ile-tRNA(Ile) + 55 Leu-tRNA(Leu) + 2 Trp-tRNA(Trp) + 25 Met-tRNA(Met) + 8 Cys-tRNA(Cys) + 17 His-tRNA(His) + 20 Tyr-tRNA(Tyr) + 39 Ala-tRNA(Ala) + 27 Asn-tRNA(Asn) + 24 Gln-tRNA(Gln) + 34 Gly-tRNA(Gly) + 54 Lys-tRNA(Lys) + 34 Phe-tRNA(Phe) + 36 Pro-tRNA(Pro) + 30 Ser-tRNA(Ser) + 36 Thr-tRNA(Thr) + 39 Asp-tRNA(Asp) + 37 s_0428 + 60 s_0748 -> 2606 H+ + 1303 ADP + 2606 phosphate + 1303 GDP + 37 tRNA(Val), cytoplasmic + 37 tRNA(Ile), cytoplasmic + 55 tRNA(Leu), cytoplasmic + 2 tRNA(Trp), cytoplasmic + 25 tRNA(Met), cytoplasmic + 8 tRNA(Cys), cytoplasmic + 17 tRNA(His), cytoplasmic + 20 tRNA(Tyr), cytoplasmic + 39 tRNA(Ala), cytoplasmic + 27 tRNA(Asn), cytoplasmic + 24 tRNA(Gln), cytoplasmic + 34 tRNA(Gly), cytoplasmic + 54 tRNA(Lys), cytoplasmic + 34 tRNA(Phe), cytoplasmic + 36 tRNA(Pro), cytoplasmic + 30 tRNA(Ser), cytoplasmic + 36 tRNA(Thr), cytoplasmic + 39 tRNA(Asp), cytoplasmic + KLMA 40122 peptide + 37 s_1583 + 60 s_1591  (cytoplasm)

15224. r_KLMA_40123_peptide_translation
   1243 ATP + 2486 H2O + 1243 GTP + 47 Val-tRNA(Val) + 52 Ile-tRNA(Ile) + 62 Leu-tRNA(Leu) + 12 Trp-tRNA(Trp) + 13 Met-tRNA(Met) + 9 Cys-tRNA(Cys) + 12 His-tRNA(His) + 30 Tyr-tRNA(Tyr) + 48 Ala-tRNA(Ala) + 25 Asn-tRNA(Asn) + 14 Gln-tRNA(Gln) + 53 Gly-tRNA(Gly) + 32 Lys-tRNA(Lys) + 37 Phe-tRNA(Phe) + 23 Pro-tRNA(Pro) + 43 Ser-tRNA(Ser) + 27 Thr-tRNA(Thr) + 27 Asp-tRNA(Asp) + 25 s_0428 + 30 s_0748 -> 2486 H+ + 1243 ADP + 2486 phosphate + 1243 GDP + 47 tRNA(Val), cytoplasmic + 52 tRNA(Ile), cytoplasmic + 62 tRNA(Leu), cytoplasmic + 12 tRNA(Trp), cytoplasmic + 13 tRNA(Met), cytoplasmic + 9 tRNA(Cys), cytoplasmic + 12 tRNA(His), cytoplasmic + 30 tRNA(Tyr), cytoplasmic + 48 tRNA(Ala), cytoplasmic + 25 tRNA(Asn), cytoplasmic + 14 tRNA(Gln), cytoplasmic + 53 tRNA(Gly), cytoplasmic + 32 tRNA(Lys), cytoplasmic + 37 tRNA(Phe), cytoplasmic + 23 tRNA(Pro), cytoplasmic + 43 tRNA(Ser), cytoplasmic + 27 tRNA(Thr), cytoplasmic + 27 tRNA(Asp), cytoplasmic + KLMA 40123 peptide + 25 s_1583 + 30 s_1591  (cytoplasm)

15225. r_KLMA_40124_peptide_translation
   709 ATP + 1418 H2O + 709 GTP + 20 Val-tRNA(Val) + 18 Ile-tRNA(Ile) + 25 Leu-tRNA(Leu) + 4 Trp-tRNA(Trp) + 10 Met-tRNA(Met) + 7 Cys-tRNA(Cys) + 11 His-tRNA(His) + 10 Tyr-tRNA(Tyr) + 16 Ala-tRNA(Ala) + 20 Asn-tRNA(Asn) + 17 Gln-tRNA(Gln) + 19 Gly-tRNA(Gly) + 22 Lys-tRNA(Lys) + 16 Phe-tRNA(Phe) + 14 Pro-tRNA(Pro) + 24 Ser-tRNA(Ser) + 28 Thr-tRNA(Thr) + 20 Asp-tRNA(Asp) + 26 s_0428 + 27 s_0748 -> 1418 H+ + 709 ADP + 1418 phosphate + 709 GDP + 20 tRNA(Val), cytoplasmic + 18 tRNA(Ile), cytoplasmic + 25 tRNA(Leu), cytoplasmic + 4 tRNA(Trp), cytoplasmic + 10 tRNA(Met), cytoplasmic + 7 tRNA(Cys), cytoplasmic + 11 tRNA(His), cytoplasmic + 10 tRNA(Tyr), cytoplasmic + 16 tRNA(Ala), cytoplasmic + 20 tRNA(Asn), cytoplasmic + 17 tRNA(Gln), cytoplasmic + 19 tRNA(Gly), cytoplasmic + 22 tRNA(Lys), cytoplasmic + 16 tRNA(Phe), cytoplasmic + 14 tRNA(Pro), cytoplasmic + 24 tRNA(Ser), cytoplasmic + 28 tRNA(Thr), cytoplasmic + 20 tRNA(Asp), cytoplasmic + KLMA 40124 peptide + 26 s_1583 + 27 s_1591  (cytoplasm)

15226. r_KLMA_40125_peptide_translation
   499 ATP + 998 H2O + 499 GTP + 26 Val-tRNA(Val) + 17 Ile-tRNA(Ile) + 17 Leu-tRNA(Leu) + 3 Trp-tRNA(Trp) + 3 Met-tRNA(Met) + Cys-tRNA(Cys) + 5 His-tRNA(His) + 5 Tyr-tRNA(Tyr) + 28 Ala-tRNA(Ala) + 12 Asn-tRNA(Asn) + 9 Gln-tRNA(Gln) + 18 Gly-tRNA(Gly) + 21 Lys-tRNA(Lys) + 11 Phe-tRNA(Phe) + 5 Pro-tRNA(Pro) + 15 Ser-tRNA(Ser) + 13 Thr-tRNA(Thr) + 15 Asp-tRNA(Asp) + 8 s_0428 + 17 s_0748 -> 998 H+ + 499 ADP + 998 phosphate + 499 GDP + 26 tRNA(Val), cytoplasmic + 17 tRNA(Ile), cytoplasmic + 17 tRNA(Leu), cytoplasmic + 3 tRNA(Trp), cytoplasmic + 3 tRNA(Met), cytoplasmic + tRNA(Cys), cytoplasmic + 5 tRNA(His), cytoplasmic + 5 tRNA(Tyr), cytoplasmic + 28 tRNA(Ala), cytoplasmic + 12 tRNA(Asn), cytoplasmic + 9 tRNA(Gln), cytoplasmic + 18 tRNA(Gly), cytoplasmic + 21 tRNA(Lys), cytoplasmic + 11 tRNA(Phe), cytoplasmic + 5 tRNA(Pro), cytoplasmic + 15 tRNA(Ser), cytoplasmic + 13 tRNA(Thr), cytoplasmic + 15 tRNA(Asp), cytoplasmic + KLMA 40125 peptide + 8 s_1583 + 17 s_1591  (cytoplasm)

15227. r_KLMA_40126_peptide_translation
   461 ATP + 922 H2O + 461 GTP + 17 Val-tRNA(Val) + 22 Ile-tRNA(Ile) + 32 Leu-tRNA(Leu) + 5 Trp-tRNA(Trp) + 5 Met-tRNA(Met) + 5 Cys-tRNA(Cys) + 7 His-tRNA(His) + 10 Tyr-tRNA(Tyr) + 15 Ala-tRNA(Ala) + 4 Asn-tRNA(Asn) + 5 Gln-tRNA(Gln) + 14 Gly-tRNA(Gly) + 17 Lys-tRNA(Lys) + 8 Phe-tRNA(Phe) + 8 Pro-tRNA(Pro) + 17 Ser-tRNA(Ser) + 14 Thr-tRNA(Thr) + 10 Asp-tRNA(Asp) + 8 s_0428 + 7 s_0748 -> 922 H+ + 461 ADP + 922 phosphate + 461 GDP + 17 tRNA(Val), cytoplasmic + 22 tRNA(Ile), cytoplasmic + 32 tRNA(Leu), cytoplasmic + 5 tRNA(Trp), cytoplasmic + 5 tRNA(Met), cytoplasmic + 5 tRNA(Cys), cytoplasmic + 7 tRNA(His), cytoplasmic + 10 tRNA(Tyr), cytoplasmic + 15 tRNA(Ala), cytoplasmic + 4 tRNA(Asn), cytoplasmic + 5 tRNA(Gln), cytoplasmic + 14 tRNA(Gly), cytoplasmic + 17 tRNA(Lys), cytoplasmic + 8 tRNA(Phe), cytoplasmic + 8 tRNA(Pro), cytoplasmic + 17 tRNA(Ser), cytoplasmic + 14 tRNA(Thr), cytoplasmic + 10 tRNA(Asp), cytoplasmic + KLMA 40126 peptide + 8 s_1583 + 7 s_1591  (cytoplasm)

15228. r_KLMA_40133_peptide_translation
   1561 ATP + 3122 H2O + 1561 GTP + 51 Val-tRNA(Val) + 40 Ile-tRNA(Ile) + 64 Leu-tRNA(Leu) + 9 Trp-tRNA(Trp) + 23 Met-tRNA(Met) + 18 Cys-tRNA(Cys) + 17 His-tRNA(His) + 19 Tyr-tRNA(Tyr) + 72 Ala-tRNA(Ala) + 27 Asn-tRNA(Asn) + 29 Gln-tRNA(Gln) + 65 Gly-tRNA(Gly) + 39 Lys-tRNA(Lys) + 25 Phe-tRNA(Phe) + 29 Pro-tRNA(Pro) + 75 Ser-tRNA(Ser) + 43 Thr-tRNA(Thr) + 63 Asp-tRNA(Asp) + 37 s_0428 + 35 s_0748 -> 3122 H+ + 1561 ADP + 3122 phosphate + 1561 GDP + 51 tRNA(Val), cytoplasmic + 40 tRNA(Ile), cytoplasmic + 64 tRNA(Leu), cytoplasmic + 9 tRNA(Trp), cytoplasmic + 23 tRNA(Met), cytoplasmic + 18 tRNA(Cys), cytoplasmic + 17 tRNA(His), cytoplasmic + 19 tRNA(Tyr), cytoplasmic + 72 tRNA(Ala), cytoplasmic + 27 tRNA(Asn), cytoplasmic + 29 tRNA(Gln), cytoplasmic + 65 tRNA(Gly), cytoplasmic + 39 tRNA(Lys), cytoplasmic + 25 tRNA(Phe), cytoplasmic + 29 tRNA(Pro), cytoplasmic + 75 tRNA(Ser), cytoplasmic + 43 tRNA(Thr), cytoplasmic + 63 tRNA(Asp), cytoplasmic + KLMA 40133 peptide + 37 s_1583 + 35 s_1591  (cytoplasm)

15229. r_KLMA_40139_peptide_translation
   1087 ATP + 2174 H2O + 1087 GTP + 35 Val-tRNA(Val) + 34 Ile-tRNA(Ile) + 56 Leu-tRNA(Leu) + 3 Trp-tRNA(Trp) + 10 Met-tRNA(Met) + 8 Cys-tRNA(Cys) + 11 His-tRNA(His) + 22 Tyr-tRNA(Tyr) + 39 Ala-tRNA(Ala) + 20 Asn-tRNA(Asn) + 27 Gln-tRNA(Gln) + 34 Gly-tRNA(Gly) + 37 Lys-tRNA(Lys) + 19 Phe-tRNA(Phe) + 33 Pro-tRNA(Pro) + 44 Ser-tRNA(Ser) + 25 Thr-tRNA(Thr) + 22 Asp-tRNA(Asp) + 22 s_0428 + 42 s_0748 -> 2174 H+ + 1087 ADP + 2174 phosphate + 1087 GDP + 35 tRNA(Val), cytoplasmic + 34 tRNA(Ile), cytoplasmic + 56 tRNA(Leu), cytoplasmic + 3 tRNA(Trp), cytoplasmic + 10 tRNA(Met), cytoplasmic + 8 tRNA(Cys), cytoplasmic + 11 tRNA(His), cytoplasmic + 22 tRNA(Tyr), cytoplasmic + 39 tRNA(Ala), cytoplasmic + 20 tRNA(Asn), cytoplasmic + 27 tRNA(Gln), cytoplasmic + 34 tRNA(Gly), cytoplasmic + 37 tRNA(Lys), cytoplasmic + 19 tRNA(Phe), cytoplasmic + 33 tRNA(Pro), cytoplasmic + 44 tRNA(Ser), cytoplasmic + 25 tRNA(Thr), cytoplasmic + 22 tRNA(Asp), cytoplasmic + KLMA 40139 peptide + 22 s_1583 + 42 s_1591  (cytoplasm)

15230. r_KLMA_40147_peptide_translation
   1833 ATP + 3666 H2O + 1833 GTP + 84 Val-tRNA(Val) + 65 Ile-tRNA(Ile) + 91 Leu-tRNA(Leu) + 13 Trp-tRNA(Trp) + 14 Met-tRNA(Met) + 12 Cys-tRNA(Cys) + 27 His-tRNA(His) + 43 Tyr-tRNA(Tyr) + 60 Ala-tRNA(Ala) + 44 Asn-tRNA(Asn) + 25 Gln-tRNA(Gln) + 56 Gly-tRNA(Gly) + 56 Lys-tRNA(Lys) + 37 Phe-tRNA(Phe) + 45 Pro-tRNA(Pro) + 75 Ser-tRNA(Ser) + 49 Thr-tRNA(Thr) + 52 Asp-tRNA(Asp) + 30 s_0428 + 38 s_0748 -> 3666 H+ + 1833 ADP + 3666 phosphate + 1833 GDP + 84 tRNA(Val), cytoplasmic + 65 tRNA(Ile), cytoplasmic + 91 tRNA(Leu), cytoplasmic + 13 tRNA(Trp), cytoplasmic + 14 tRNA(Met), cytoplasmic + 12 tRNA(Cys), cytoplasmic + 27 tRNA(His), cytoplasmic + 43 tRNA(Tyr), cytoplasmic + 60 tRNA(Ala), cytoplasmic + 44 tRNA(Asn), cytoplasmic + 25 tRNA(Gln), cytoplasmic + 56 tRNA(Gly), cytoplasmic + 56 tRNA(Lys), cytoplasmic + 37 tRNA(Phe), cytoplasmic + 45 tRNA(Pro), cytoplasmic + 75 tRNA(Ser), cytoplasmic + 49 tRNA(Thr), cytoplasmic + 52 tRNA(Asp), cytoplasmic + KLMA 40147 peptide + 30 s_1583 + 38 s_1591  (cytoplasm)

15231. r_KLMA_40148_peptide_translation
   813 ATP + 1626 H2O + 813 GTP + 27 Val-tRNA(Val) + 26 Ile-tRNA(Ile) + 41 Leu-tRNA(Leu) + 5 Trp-tRNA(Trp) + 13 Met-tRNA(Met) + 8 Cys-tRNA(Cys) + 10 His-tRNA(His) + 17 Tyr-tRNA(Tyr) + 33 Ala-tRNA(Ala) + 6 Asn-tRNA(Asn) + 18 Gln-tRNA(Gln) + 31 Gly-tRNA(Gly) + 23 Lys-tRNA(Lys) + 6 Phe-tRNA(Phe) + 16 Pro-tRNA(Pro) + 26 Ser-tRNA(Ser) + 13 Thr-tRNA(Thr) + 18 Asp-tRNA(Asp) + 33 s_0428 + 36 s_0748 -> 1626 H+ + 813 ADP + 1626 phosphate + 813 GDP + 27 tRNA(Val), cytoplasmic + 26 tRNA(Ile), cytoplasmic + 41 tRNA(Leu), cytoplasmic + 5 tRNA(Trp), cytoplasmic + 13 tRNA(Met), cytoplasmic + 8 tRNA(Cys), cytoplasmic + 10 tRNA(His), cytoplasmic + 17 tRNA(Tyr), cytoplasmic + 33 tRNA(Ala), cytoplasmic + 6 tRNA(Asn), cytoplasmic + 18 tRNA(Gln), cytoplasmic + 31 tRNA(Gly), cytoplasmic + 23 tRNA(Lys), cytoplasmic + 6 tRNA(Phe), cytoplasmic + 16 tRNA(Pro), cytoplasmic + 26 tRNA(Ser), cytoplasmic + 13 tRNA(Thr), cytoplasmic + 18 tRNA(Asp), cytoplasmic + KLMA 40148 peptide + 33 s_1583 + 36 s_1591  (cytoplasm)

15232. r_KLMA_40152_peptide_translation
   467 ATP + 934 H2O + 467 GTP + 17 Val-tRNA(Val) + 20 Ile-tRNA(Ile) + 22 Leu-tRNA(Leu) + 4 Trp-tRNA(Trp) + 9 Met-tRNA(Met) + 2 Cys-tRNA(Cys) + 4 His-tRNA(His) + 8 Tyr-tRNA(Tyr) + 7 Ala-tRNA(Ala) + 20 Asn-tRNA(Asn) + 8 Gln-tRNA(Gln) + 10 Gly-tRNA(Gly) + 21 Lys-tRNA(Lys) + 12 Phe-tRNA(Phe) + 3 Pro-tRNA(Pro) + 14 Ser-tRNA(Ser) + 10 Thr-tRNA(Thr) + 17 Asp-tRNA(Asp) + 9 s_0428 + 16 s_0748 -> 934 H+ + 467 ADP + 934 phosphate + 467 GDP + 17 tRNA(Val), cytoplasmic + 20 tRNA(Ile), cytoplasmic + 22 tRNA(Leu), cytoplasmic + 4 tRNA(Trp), cytoplasmic + 9 tRNA(Met), cytoplasmic + 2 tRNA(Cys), cytoplasmic + 4 tRNA(His), cytoplasmic + 8 tRNA(Tyr), cytoplasmic + 7 tRNA(Ala), cytoplasmic + 20 tRNA(Asn), cytoplasmic + 8 tRNA(Gln), cytoplasmic + 10 tRNA(Gly), cytoplasmic + 21 tRNA(Lys), cytoplasmic + 12 tRNA(Phe), cytoplasmic + 3 tRNA(Pro), cytoplasmic + 14 tRNA(Ser), cytoplasmic + 10 tRNA(Thr), cytoplasmic + 17 tRNA(Asp), cytoplasmic + KLMA 40152 peptide + 9 s_1583 + 16 s_1591  (cytoplasm)

15233. r_KLMA_40153_peptide_translation
   1011 ATP + 2022 H2O + 1011 GTP + 41 Val-tRNA(Val) + 25 Ile-tRNA(Ile) + 44 Leu-tRNA(Leu) + 8 Trp-tRNA(Trp) + 3 Met-tRNA(Met) + 5 Cys-tRNA(Cys) + 11 His-tRNA(His) + 20 Tyr-tRNA(Tyr) + 25 Ala-tRNA(Ala) + 23 Asn-tRNA(Asn) + 18 Gln-tRNA(Gln) + 36 Gly-tRNA(Gly) + 41 Lys-tRNA(Lys) + 25 Phe-tRNA(Phe) + 37 Pro-tRNA(Pro) + 39 Ser-tRNA(Ser) + 23 Thr-tRNA(Thr) + 25 Asp-tRNA(Asp) + 22 s_0428 + 34 s_0748 -> 2022 H+ + 1011 ADP + 2022 phosphate + 1011 GDP + 41 tRNA(Val), cytoplasmic + 25 tRNA(Ile), cytoplasmic + 44 tRNA(Leu), cytoplasmic + 8 tRNA(Trp), cytoplasmic + 3 tRNA(Met), cytoplasmic + 5 tRNA(Cys), cytoplasmic + 11 tRNA(His), cytoplasmic + 20 tRNA(Tyr), cytoplasmic + 25 tRNA(Ala), cytoplasmic + 23 tRNA(Asn), cytoplasmic + 18 tRNA(Gln), cytoplasmic + 36 tRNA(Gly), cytoplasmic + 41 tRNA(Lys), cytoplasmic + 25 tRNA(Phe), cytoplasmic + 37 tRNA(Pro), cytoplasmic + 39 tRNA(Ser), cytoplasmic + 23 tRNA(Thr), cytoplasmic + 25 tRNA(Asp), cytoplasmic + KLMA 40153 peptide + 22 s_1583 + 34 s_1591  (cytoplasm)

15234. r_KLMA_40161_peptide_translation
   3163 ATP + 6326 H2O + 3163 GTP + 122 Val-tRNA(Val) + 115 Ile-tRNA(Ile) + 145 Leu-tRNA(Leu) + 17 Trp-tRNA(Trp) + 27 Met-tRNA(Met) + 18 Cys-tRNA(Cys) + 42 His-tRNA(His) + 44 Tyr-tRNA(Tyr) + 110 Ala-tRNA(Ala) + 77 Asn-tRNA(Asn) + 40 Gln-tRNA(Gln) + 110 Gly-tRNA(Gly) + 113 Lys-tRNA(Lys) + 60 Phe-tRNA(Phe) + 67 Pro-tRNA(Pro) + 115 Ser-tRNA(Ser) + 112 Thr-tRNA(Thr) + 80 Asp-tRNA(Asp) + 60 s_0428 + 107 s_0748 -> 6326 H+ + 3163 ADP + 6326 phosphate + 3163 GDP + 122 tRNA(Val), cytoplasmic + 115 tRNA(Ile), cytoplasmic + 145 tRNA(Leu), cytoplasmic + 17 tRNA(Trp), cytoplasmic + 27 tRNA(Met), cytoplasmic + 18 tRNA(Cys), cytoplasmic + 42 tRNA(His), cytoplasmic + 44 tRNA(Tyr), cytoplasmic + 110 tRNA(Ala), cytoplasmic + 77 tRNA(Asn), cytoplasmic + 40 tRNA(Gln), cytoplasmic + 110 tRNA(Gly), cytoplasmic + 113 tRNA(Lys), cytoplasmic + 60 tRNA(Phe), cytoplasmic + 67 tRNA(Pro), cytoplasmic + 115 tRNA(Ser), cytoplasmic + 112 tRNA(Thr), cytoplasmic + 80 tRNA(Asp), cytoplasmic + KLMA 40161 peptide + 60 s_1583 + 107 s_1591  (cytoplasm)

15235. r_KLMA_40163_peptide_translation
   695 ATP + 1390 H2O + 695 GTP + 28 Val-tRNA(Val) + 23 Ile-tRNA(Ile) + 32 Leu-tRNA(Leu) + 5 Trp-tRNA(Trp) + 9 Met-tRNA(Met) + 2 Cys-tRNA(Cys) + 5 His-tRNA(His) + 25 Tyr-tRNA(Tyr) + 25 Ala-tRNA(Ala) + 14 Asn-tRNA(Asn) + 12 Gln-tRNA(Gln) + 22 Gly-tRNA(Gly) + 29 Lys-tRNA(Lys) + 16 Phe-tRNA(Phe) + 13 Pro-tRNA(Pro) + 21 Ser-tRNA(Ser) + 21 Thr-tRNA(Thr) + 15 Asp-tRNA(Asp) + 11 s_0428 + 19 s_0748 -> 1390 H+ + 695 ADP + 1390 phosphate + 695 GDP + 28 tRNA(Val), cytoplasmic + 23 tRNA(Ile), cytoplasmic + 32 tRNA(Leu), cytoplasmic + 5 tRNA(Trp), cytoplasmic + 9 tRNA(Met), cytoplasmic + 2 tRNA(Cys), cytoplasmic + 5 tRNA(His), cytoplasmic + 25 tRNA(Tyr), cytoplasmic + 25 tRNA(Ala), cytoplasmic + 14 tRNA(Asn), cytoplasmic + 12 tRNA(Gln), cytoplasmic + 22 tRNA(Gly), cytoplasmic + 29 tRNA(Lys), cytoplasmic + 16 tRNA(Phe), cytoplasmic + 13 tRNA(Pro), cytoplasmic + 21 tRNA(Ser), cytoplasmic + 21 tRNA(Thr), cytoplasmic + 15 tRNA(Asp), cytoplasmic + KLMA 40163 peptide + 11 s_1583 + 19 s_1591  (cytoplasm)

15236. r_KLMA_40176_peptide_translation
   3033 ATP + 6066 H2O + 3033 GTP + 104 Val-tRNA(Val) + 130 Ile-tRNA(Ile) + 174 Leu-tRNA(Leu) + 24 Trp-tRNA(Trp) + 36 Met-tRNA(Met) + 16 Cys-tRNA(Cys) + 34 His-tRNA(His) + 55 Tyr-tRNA(Tyr) + 98 Ala-tRNA(Ala) + 58 Asn-tRNA(Asn) + 57 Gln-tRNA(Gln) + 87 Gly-tRNA(Gly) + 87 Lys-tRNA(Lys) + 74 Phe-tRNA(Phe) + 47 Pro-tRNA(Pro) + 132 Ser-tRNA(Ser) + 90 Thr-tRNA(Thr) + 65 Asp-tRNA(Asp) + 68 s_0428 + 80 s_0748 -> 6066 H+ + 3033 ADP + 6066 phosphate + 3033 GDP + 104 tRNA(Val), cytoplasmic + 130 tRNA(Ile), cytoplasmic + 174 tRNA(Leu), cytoplasmic + 24 tRNA(Trp), cytoplasmic + 36 tRNA(Met), cytoplasmic + 16 tRNA(Cys), cytoplasmic + 34 tRNA(His), cytoplasmic + 55 tRNA(Tyr), cytoplasmic + 98 tRNA(Ala), cytoplasmic + 58 tRNA(Asn), cytoplasmic + 57 tRNA(Gln), cytoplasmic + 87 tRNA(Gly), cytoplasmic + 87 tRNA(Lys), cytoplasmic + 74 tRNA(Phe), cytoplasmic + 47 tRNA(Pro), cytoplasmic + 132 tRNA(Ser), cytoplasmic + 90 tRNA(Thr), cytoplasmic + 65 tRNA(Asp), cytoplasmic + KLMA 40176 peptide + 68 s_1583 + 80 s_1591  (cytoplasm)

15237. r_KLMA_40178_peptide_translation
   773 ATP + 1546 H2O + 773 GTP + 22 Val-tRNA(Val) + 26 Ile-tRNA(Ile) + 29 Leu-tRNA(Leu) + 6 Trp-tRNA(Trp) + 9 Met-tRNA(Met) + 2 Cys-tRNA(Cys) + 7 His-tRNA(His) + 17 Tyr-tRNA(Tyr) + 25 Ala-tRNA(Ala) + 10 Asn-tRNA(Asn) + 18 Gln-tRNA(Gln) + 23 Gly-tRNA(Gly) + 32 Lys-tRNA(Lys) + 19 Phe-tRNA(Phe) + 28 Pro-tRNA(Pro) + 26 Ser-tRNA(Ser) + 23 Thr-tRNA(Thr) + 19 Asp-tRNA(Asp) + 18 s_0428 + 27 s_0748 -> 1546 H+ + 773 ADP + 1546 phosphate + 773 GDP + 22 tRNA(Val), cytoplasmic + 26 tRNA(Ile), cytoplasmic + 29 tRNA(Leu), cytoplasmic + 6 tRNA(Trp), cytoplasmic + 9 tRNA(Met), cytoplasmic + 2 tRNA(Cys), cytoplasmic + 7 tRNA(His), cytoplasmic + 17 tRNA(Tyr), cytoplasmic + 25 tRNA(Ala), cytoplasmic + 10 tRNA(Asn), cytoplasmic + 18 tRNA(Gln), cytoplasmic + 23 tRNA(Gly), cytoplasmic + 32 tRNA(Lys), cytoplasmic + 19 tRNA(Phe), cytoplasmic + 28 tRNA(Pro), cytoplasmic + 26 tRNA(Ser), cytoplasmic + 23 tRNA(Thr), cytoplasmic + 19 tRNA(Asp), cytoplasmic + KLMA 40178 peptide + 18 s_1583 + 27 s_1591  (cytoplasm)

15238. r_KLMA_40179_peptide_translation
   1241 ATP + 2482 H2O + 1241 GTP + 31 Val-tRNA(Val) + 39 Ile-tRNA(Ile) + 58 Leu-tRNA(Leu) + 13 Trp-tRNA(Trp) + 15 Met-tRNA(Met) + 7 Cys-tRNA(Cys) + 9 His-tRNA(His) + 41 Tyr-tRNA(Tyr) + 46 Ala-tRNA(Ala) + 20 Asn-tRNA(Asn) + 24 Gln-tRNA(Gln) + 28 Gly-tRNA(Gly) + 55 Lys-tRNA(Lys) + 52 Phe-tRNA(Phe) + 25 Pro-tRNA(Pro) + 36 Ser-tRNA(Ser) + 32 Thr-tRNA(Thr) + 28 Asp-tRNA(Asp) + 27 s_0428 + 34 s_0748 -> 2482 H+ + 1241 ADP + 2482 phosphate + 1241 GDP + 31 tRNA(Val), cytoplasmic + 39 tRNA(Ile), cytoplasmic + 58 tRNA(Leu), cytoplasmic + 13 tRNA(Trp), cytoplasmic + 15 tRNA(Met), cytoplasmic + 7 tRNA(Cys), cytoplasmic + 9 tRNA(His), cytoplasmic + 41 tRNA(Tyr), cytoplasmic + 46 tRNA(Ala), cytoplasmic + 20 tRNA(Asn), cytoplasmic + 24 tRNA(Gln), cytoplasmic + 28 tRNA(Gly), cytoplasmic + 55 tRNA(Lys), cytoplasmic + 52 tRNA(Phe), cytoplasmic + 25 tRNA(Pro), cytoplasmic + 36 tRNA(Ser), cytoplasmic + 32 tRNA(Thr), cytoplasmic + 28 tRNA(Asp), cytoplasmic + KLMA 40179 peptide + 27 s_1583 + 34 s_1591  (cytoplasm)

15239. r_KLMA_40191_peptide_translation
   1611 ATP + 3222 H2O + 1611 GTP + 59 Val-tRNA(Val) + 43 Ile-tRNA(Ile) + 61 Leu-tRNA(Leu) + 10 Trp-tRNA(Trp) + 13 Met-tRNA(Met) + 9 Cys-tRNA(Cys) + 16 His-tRNA(His) + 34 Tyr-tRNA(Tyr) + 44 Ala-tRNA(Ala) + 37 Asn-tRNA(Asn) + 18 Gln-tRNA(Gln) + 46 Gly-tRNA(Gly) + 77 Lys-tRNA(Lys) + 34 Phe-tRNA(Phe) + 47 Pro-tRNA(Pro) + 50 Ser-tRNA(Ser) + 44 Thr-tRNA(Thr) + 47 Asp-tRNA(Asp) + 44 s_0428 + 72 s_0748 -> 3222 H+ + 1611 ADP + 3222 phosphate + 1611 GDP + 59 tRNA(Val), cytoplasmic + 43 tRNA(Ile), cytoplasmic + 61 tRNA(Leu), cytoplasmic + 10 tRNA(Trp), cytoplasmic + 13 tRNA(Met), cytoplasmic + 9 tRNA(Cys), cytoplasmic + 16 tRNA(His), cytoplasmic + 34 tRNA(Tyr), cytoplasmic + 44 tRNA(Ala), cytoplasmic + 37 tRNA(Asn), cytoplasmic + 18 tRNA(Gln), cytoplasmic + 46 tRNA(Gly), cytoplasmic + 77 tRNA(Lys), cytoplasmic + 34 tRNA(Phe), cytoplasmic + 47 tRNA(Pro), cytoplasmic + 50 tRNA(Ser), cytoplasmic + 44 tRNA(Thr), cytoplasmic + 47 tRNA(Asp), cytoplasmic + KLMA 40191 peptide + 44 s_1583 + 72 s_1591  (cytoplasm)

15240. r_KLMA_40194_peptide_translation
   1181 ATP + 2362 H2O + 1181 GTP + 45 Val-tRNA(Val) + 33 Ile-tRNA(Ile) + 59 Leu-tRNA(Leu) + 3 Trp-tRNA(Trp) + 11 Met-tRNA(Met) + 10 Cys-tRNA(Cys) + 12 His-tRNA(His) + 21 Tyr-tRNA(Tyr) + 38 Ala-tRNA(Ala) + 31 Asn-tRNA(Asn) + 12 Gln-tRNA(Gln) + 40 Gly-tRNA(Gly) + 40 Lys-tRNA(Lys) + 17 Phe-tRNA(Phe) + 34 Pro-tRNA(Pro) + 53 Ser-tRNA(Ser) + 31 Thr-tRNA(Thr) + 49 Asp-tRNA(Asp) + 23 s_0428 + 28 s_0748 -> 2362 H+ + 1181 ADP + 2362 phosphate + 1181 GDP + 45 tRNA(Val), cytoplasmic + 33 tRNA(Ile), cytoplasmic + 59 tRNA(Leu), cytoplasmic + 3 tRNA(Trp), cytoplasmic + 11 tRNA(Met), cytoplasmic + 10 tRNA(Cys), cytoplasmic + 12 tRNA(His), cytoplasmic + 21 tRNA(Tyr), cytoplasmic + 38 tRNA(Ala), cytoplasmic + 31 tRNA(Asn), cytoplasmic + 12 tRNA(Gln), cytoplasmic + 40 tRNA(Gly), cytoplasmic + 40 tRNA(Lys), cytoplasmic + 17 tRNA(Phe), cytoplasmic + 34 tRNA(Pro), cytoplasmic + 53 tRNA(Ser), cytoplasmic + 31 tRNA(Thr), cytoplasmic + 49 tRNA(Asp), cytoplasmic + KLMA 40194 peptide + 23 s_1583 + 28 s_1591  (cytoplasm)

15241. r_KLMA_40198_peptide_translation
   947 ATP + 1894 H2O + 947 GTP + 29 Val-tRNA(Val) + 25 Ile-tRNA(Ile) + 41 Leu-tRNA(Leu) + 8 Trp-tRNA(Trp) + 6 Met-tRNA(Met) + 7 Cys-tRNA(Cys) + 8 His-tRNA(His) + 21 Tyr-tRNA(Tyr) + 43 Ala-tRNA(Ala) + 21 Asn-tRNA(Asn) + 18 Gln-tRNA(Gln) + 32 Gly-tRNA(Gly) + 38 Lys-tRNA(Lys) + 23 Phe-tRNA(Phe) + 27 Pro-tRNA(Pro) + 33 Ser-tRNA(Ser) + 16 Thr-tRNA(Thr) + 29 Asp-tRNA(Asp) + 18 s_0428 + 30 s_0748 -> 1894 H+ + 947 ADP + 1894 phosphate + 947 GDP + 29 tRNA(Val), cytoplasmic + 25 tRNA(Ile), cytoplasmic + 41 tRNA(Leu), cytoplasmic + 8 tRNA(Trp), cytoplasmic + 6 tRNA(Met), cytoplasmic + 7 tRNA(Cys), cytoplasmic + 8 tRNA(His), cytoplasmic + 21 tRNA(Tyr), cytoplasmic + 43 tRNA(Ala), cytoplasmic + 21 tRNA(Asn), cytoplasmic + 18 tRNA(Gln), cytoplasmic + 32 tRNA(Gly), cytoplasmic + 38 tRNA(Lys), cytoplasmic + 23 tRNA(Phe), cytoplasmic + 27 tRNA(Pro), cytoplasmic + 33 tRNA(Ser), cytoplasmic + 16 tRNA(Thr), cytoplasmic + 29 tRNA(Asp), cytoplasmic + KLMA 40198 peptide + 18 s_1583 + 30 s_1591  (cytoplasm)

15242. r_KLMA_40217_peptide_translation
   2037 ATP + 4074 H2O + 2037 GTP + 57 Val-tRNA(Val) + 67 Ile-tRNA(Ile) + 85 Leu-tRNA(Leu) + 11 Trp-tRNA(Trp) + 29 Met-tRNA(Met) + 18 Cys-tRNA(Cys) + 24 His-tRNA(His) + 59 Tyr-tRNA(Tyr) + 61 Ala-tRNA(Ala) + 52 Asn-tRNA(Asn) + 45 Gln-tRNA(Gln) + 55 Gly-tRNA(Gly) + 53 Lys-tRNA(Lys) + 61 Phe-tRNA(Phe) + 41 Pro-tRNA(Pro) + 86 Ser-tRNA(Ser) + 58 Thr-tRNA(Thr) + 58 Asp-tRNA(Asp) + 41 s_0428 + 57 s_0748 -> 4074 H+ + 2037 ADP + 4074 phosphate + 2037 GDP + 57 tRNA(Val), cytoplasmic + 67 tRNA(Ile), cytoplasmic + 85 tRNA(Leu), cytoplasmic + 11 tRNA(Trp), cytoplasmic + 29 tRNA(Met), cytoplasmic + 18 tRNA(Cys), cytoplasmic + 24 tRNA(His), cytoplasmic + 59 tRNA(Tyr), cytoplasmic + 61 tRNA(Ala), cytoplasmic + 52 tRNA(Asn), cytoplasmic + 45 tRNA(Gln), cytoplasmic + 55 tRNA(Gly), cytoplasmic + 53 tRNA(Lys), cytoplasmic + 61 tRNA(Phe), cytoplasmic + 41 tRNA(Pro), cytoplasmic + 86 tRNA(Ser), cytoplasmic + 58 tRNA(Thr), cytoplasmic + 58 tRNA(Asp), cytoplasmic + KLMA 40217 peptide + 41 s_1583 + 57 s_1591  (cytoplasm)

15243. r_KLMA_40218_peptide_translation
   661 ATP + 1322 H2O + 661 GTP + 38 Val-tRNA(Val) + 23 Ile-tRNA(Ile) + 19 Leu-tRNA(Leu) + 3 Trp-tRNA(Trp) + 6 Met-tRNA(Met) + 2 Cys-tRNA(Cys) + 7 His-tRNA(His) + 10 Tyr-tRNA(Tyr) + 33 Ala-tRNA(Ala) + 12 Asn-tRNA(Asn) + 5 Gln-tRNA(Gln) + 28 Gly-tRNA(Gly) + 30 Lys-tRNA(Lys) + 11 Phe-tRNA(Phe) + 11 Pro-tRNA(Pro) + 22 Ser-tRNA(Ser) + 23 Thr-tRNA(Thr) + 24 Asp-tRNA(Asp) + 8 s_0428 + 15 s_0748 -> 1322 H+ + 661 ADP + 1322 phosphate + 661 GDP + 38 tRNA(Val), cytoplasmic + 23 tRNA(Ile), cytoplasmic + 19 tRNA(Leu), cytoplasmic + 3 tRNA(Trp), cytoplasmic + 6 tRNA(Met), cytoplasmic + 2 tRNA(Cys), cytoplasmic + 7 tRNA(His), cytoplasmic + 10 tRNA(Tyr), cytoplasmic + 33 tRNA(Ala), cytoplasmic + 12 tRNA(Asn), cytoplasmic + 5 tRNA(Gln), cytoplasmic + 28 tRNA(Gly), cytoplasmic + 30 tRNA(Lys), cytoplasmic + 11 tRNA(Phe), cytoplasmic + 11 tRNA(Pro), cytoplasmic + 22 tRNA(Ser), cytoplasmic + 23 tRNA(Thr), cytoplasmic + 24 tRNA(Asp), cytoplasmic + KLMA 40218 peptide + 8 s_1583 + 15 s_1591  (cytoplasm)

15244. r_KLMA_40220_peptide_translation
   699 ATP + 1398 H2O + 699 GTP + 35 Val-tRNA(Val) + 21 Ile-tRNA(Ile) + 26 Leu-tRNA(Leu) + 5 Trp-tRNA(Trp) + 7 Met-tRNA(Met) + 9 Cys-tRNA(Cys) + 8 His-tRNA(His) + 12 Tyr-tRNA(Tyr) + 31 Ala-tRNA(Ala) + 13 Asn-tRNA(Asn) + 9 Gln-tRNA(Gln) + 42 Gly-tRNA(Gly) + 28 Lys-tRNA(Lys) + 9 Phe-tRNA(Phe) + 12 Pro-tRNA(Pro) + 22 Ser-tRNA(Ser) + 15 Thr-tRNA(Thr) + 20 Asp-tRNA(Asp) + 6 s_0428 + 19 s_0748 -> 1398 H+ + 699 ADP + 1398 phosphate + 699 GDP + 35 tRNA(Val), cytoplasmic + 21 tRNA(Ile), cytoplasmic + 26 tRNA(Leu), cytoplasmic + 5 tRNA(Trp), cytoplasmic + 7 tRNA(Met), cytoplasmic + 9 tRNA(Cys), cytoplasmic + 8 tRNA(His), cytoplasmic + 12 tRNA(Tyr), cytoplasmic + 31 tRNA(Ala), cytoplasmic + 13 tRNA(Asn), cytoplasmic + 9 tRNA(Gln), cytoplasmic + 42 tRNA(Gly), cytoplasmic + 28 tRNA(Lys), cytoplasmic + 9 tRNA(Phe), cytoplasmic + 12 tRNA(Pro), cytoplasmic + 22 tRNA(Ser), cytoplasmic + 15 tRNA(Thr), cytoplasmic + 20 tRNA(Asp), cytoplasmic + KLMA 40220 peptide + 6 s_1583 + 19 s_1591  (cytoplasm)

15245. r_KLMA_40225_peptide_translation
   501 ATP + 1002 H2O + 501 GTP + 21 Val-tRNA(Val) + 15 Ile-tRNA(Ile) + 30 Leu-tRNA(Leu) + 6 Trp-tRNA(Trp) + 9 Met-tRNA(Met) + 4 Cys-tRNA(Cys) + 4 His-tRNA(His) + 7 Tyr-tRNA(Tyr) + 10 Ala-tRNA(Ala) + 6 Asn-tRNA(Asn) + 3 Gln-tRNA(Gln) + 16 Gly-tRNA(Gly) + 23 Lys-tRNA(Lys) + 7 Phe-tRNA(Phe) + 16 Pro-tRNA(Pro) + 13 Ser-tRNA(Ser) + 14 Thr-tRNA(Thr) + 20 Asp-tRNA(Asp) + 8 s_0428 + 18 s_0748 -> 1002 H+ + 501 ADP + 1002 phosphate + 501 GDP + 21 tRNA(Val), cytoplasmic + 15 tRNA(Ile), cytoplasmic + 30 tRNA(Leu), cytoplasmic + 6 tRNA(Trp), cytoplasmic + 9 tRNA(Met), cytoplasmic + 4 tRNA(Cys), cytoplasmic + 4 tRNA(His), cytoplasmic + 7 tRNA(Tyr), cytoplasmic + 10 tRNA(Ala), cytoplasmic + 6 tRNA(Asn), cytoplasmic + 3 tRNA(Gln), cytoplasmic + 16 tRNA(Gly), cytoplasmic + 23 tRNA(Lys), cytoplasmic + 7 tRNA(Phe), cytoplasmic + 16 tRNA(Pro), cytoplasmic + 13 tRNA(Ser), cytoplasmic + 14 tRNA(Thr), cytoplasmic + 20 tRNA(Asp), cytoplasmic + KLMA 40225 peptide + 8 s_1583 + 18 s_1591  (cytoplasm)

15246. r_KLMA_40231_peptide_translation
   3297 ATP + 6594 H2O + 3297 GTP + 95 Val-tRNA(Val) + 96 Ile-tRNA(Ile) + 132 Leu-tRNA(Leu) + 27 Trp-tRNA(Trp) + 46 Met-tRNA(Met) + 13 Cys-tRNA(Cys) + 55 His-tRNA(His) + 58 Tyr-tRNA(Tyr) + 80 Ala-tRNA(Ala) + 114 Asn-tRNA(Asn) + 73 Gln-tRNA(Gln) + 78 Gly-tRNA(Gly) + 113 Lys-tRNA(Lys) + 62 Phe-tRNA(Phe) + 68 Pro-tRNA(Pro) + 146 Ser-tRNA(Ser) + 78 Thr-tRNA(Thr) + 107 Asp-tRNA(Asp) + 93 s_0428 + 114 s_0748 -> 6594 H+ + 3297 ADP + 6594 phosphate + 3297 GDP + 95 tRNA(Val), cytoplasmic + 96 tRNA(Ile), cytoplasmic + 132 tRNA(Leu), cytoplasmic + 27 tRNA(Trp), cytoplasmic + 46 tRNA(Met), cytoplasmic + 13 tRNA(Cys), cytoplasmic + 55 tRNA(His), cytoplasmic + 58 tRNA(Tyr), cytoplasmic + 80 tRNA(Ala), cytoplasmic + 114 tRNA(Asn), cytoplasmic + 73 tRNA(Gln), cytoplasmic + 78 tRNA(Gly), cytoplasmic + 113 tRNA(Lys), cytoplasmic + 62 tRNA(Phe), cytoplasmic + 68 tRNA(Pro), cytoplasmic + 146 tRNA(Ser), cytoplasmic + 78 tRNA(Thr), cytoplasmic + 107 tRNA(Asp), cytoplasmic + KLMA 40231 peptide + 93 s_1583 + 114 s_1591  (cytoplasm)

15247. r_KLMA_40238_peptide_translation
   1021 ATP + 2042 H2O + 1021 GTP + 22 Val-tRNA(Val) + 23 Ile-tRNA(Ile) + 46 Leu-tRNA(Leu) + 8 Trp-tRNA(Trp) + 15 Met-tRNA(Met) + 8 Cys-tRNA(Cys) + 13 His-tRNA(His) + 19 Tyr-tRNA(Tyr) + 24 Ala-tRNA(Ala) + 19 Asn-tRNA(Asn) + 15 Gln-tRNA(Gln) + 35 Gly-tRNA(Gly) + 37 Lys-tRNA(Lys) + 21 Phe-tRNA(Phe) + 31 Pro-tRNA(Pro) + 58 Ser-tRNA(Ser) + 26 Thr-tRNA(Thr) + 34 Asp-tRNA(Asp) + 27 s_0428 + 29 s_0748 -> 2042 H+ + 1021 ADP + 2042 phosphate + 1021 GDP + 22 tRNA(Val), cytoplasmic + 23 tRNA(Ile), cytoplasmic + 46 tRNA(Leu), cytoplasmic + 8 tRNA(Trp), cytoplasmic + 15 tRNA(Met), cytoplasmic + 8 tRNA(Cys), cytoplasmic + 13 tRNA(His), cytoplasmic + 19 tRNA(Tyr), cytoplasmic + 24 tRNA(Ala), cytoplasmic + 19 tRNA(Asn), cytoplasmic + 15 tRNA(Gln), cytoplasmic + 35 tRNA(Gly), cytoplasmic + 37 tRNA(Lys), cytoplasmic + 21 tRNA(Phe), cytoplasmic + 31 tRNA(Pro), cytoplasmic + 58 tRNA(Ser), cytoplasmic + 26 tRNA(Thr), cytoplasmic + 34 tRNA(Asp), cytoplasmic + KLMA 40238 peptide + 27 s_1583 + 29 s_1591  (cytoplasm)

15248. r_KLMA_40244_peptide_translation
   2997 ATP + 5994 H2O + 2997 GTP + 95 Val-tRNA(Val) + 83 Ile-tRNA(Ile) + 130 Leu-tRNA(Leu) + 19 Trp-tRNA(Trp) + 40 Met-tRNA(Met) + 30 Cys-tRNA(Cys) + 30 His-tRNA(His) + 73 Tyr-tRNA(Tyr) + 94 Ala-tRNA(Ala) + 58 Asn-tRNA(Asn) + 54 Gln-tRNA(Gln) + 107 Gly-tRNA(Gly) + 82 Lys-tRNA(Lys) + 95 Phe-tRNA(Phe) + 65 Pro-tRNA(Pro) + 128 Ser-tRNA(Ser) + 88 Thr-tRNA(Thr) + 66 Asp-tRNA(Asp) + 69 s_0428 + 92 s_0748 -> 5994 H+ + 2997 ADP + 5994 phosphate + 2997 GDP + 95 tRNA(Val), cytoplasmic + 83 tRNA(Ile), cytoplasmic + 130 tRNA(Leu), cytoplasmic + 19 tRNA(Trp), cytoplasmic + 40 tRNA(Met), cytoplasmic + 30 tRNA(Cys), cytoplasmic + 30 tRNA(His), cytoplasmic + 73 tRNA(Tyr), cytoplasmic + 94 tRNA(Ala), cytoplasmic + 58 tRNA(Asn), cytoplasmic + 54 tRNA(Gln), cytoplasmic + 107 tRNA(Gly), cytoplasmic + 82 tRNA(Lys), cytoplasmic + 95 tRNA(Phe), cytoplasmic + 65 tRNA(Pro), cytoplasmic + 128 tRNA(Ser), cytoplasmic + 88 tRNA(Thr), cytoplasmic + 66 tRNA(Asp), cytoplasmic + KLMA 40244 peptide + 69 s_1583 + 92 s_1591  (cytoplasm)

15249. r_KLMA_40245_peptide_translation
   3033 ATP + 6066 H2O + 3033 GTP + 97 Val-tRNA(Val) + 84 Ile-tRNA(Ile) + 128 Leu-tRNA(Leu) + 22 Trp-tRNA(Trp) + 40 Met-tRNA(Met) + 28 Cys-tRNA(Cys) + 29 His-tRNA(His) + 73 Tyr-tRNA(Tyr) + 108 Ala-tRNA(Ala) + 65 Asn-tRNA(Asn) + 53 Gln-tRNA(Gln) + 101 Gly-tRNA(Gly) + 94 Lys-tRNA(Lys) + 99 Phe-tRNA(Phe) + 60 Pro-tRNA(Pro) + 132 Ser-tRNA(Ser) + 84 Thr-tRNA(Thr) + 65 Asp-tRNA(Asp) + 67 s_0428 + 87 s_0748 -> 6066 H+ + 3033 ADP + 6066 phosphate + 3033 GDP + 97 tRNA(Val), cytoplasmic + 84 tRNA(Ile), cytoplasmic + 128 tRNA(Leu), cytoplasmic + 22 tRNA(Trp), cytoplasmic + 40 tRNA(Met), cytoplasmic + 28 tRNA(Cys), cytoplasmic + 29 tRNA(His), cytoplasmic + 73 tRNA(Tyr), cytoplasmic + 108 tRNA(Ala), cytoplasmic + 65 tRNA(Asn), cytoplasmic + 53 tRNA(Gln), cytoplasmic + 101 tRNA(Gly), cytoplasmic + 94 tRNA(Lys), cytoplasmic + 99 tRNA(Phe), cytoplasmic + 60 tRNA(Pro), cytoplasmic + 132 tRNA(Ser), cytoplasmic + 84 tRNA(Thr), cytoplasmic + 65 tRNA(Asp), cytoplasmic + KLMA 40245 peptide + 67 s_1583 + 87 s_1591  (cytoplasm)

15250. r_KLMA_40257_peptide_translation
   1519 ATP + 3038 H2O + 1519 GTP + 42 Val-tRNA(Val) + 56 Ile-tRNA(Ile) + 91 Leu-tRNA(Leu) + 21 Trp-tRNA(Trp) + 16 Met-tRNA(Met) + 14 Cys-tRNA(Cys) + 29 His-tRNA(His) + 42 Tyr-tRNA(Tyr) + 28 Ala-tRNA(Ala) + 45 Asn-tRNA(Asn) + 18 Gln-tRNA(Gln) + 48 Gly-tRNA(Gly) + 49 Lys-tRNA(Lys) + 48 Phe-tRNA(Phe) + 34 Pro-tRNA(Pro) + 49 Ser-tRNA(Ser) + 41 Thr-tRNA(Thr) + 31 Asp-tRNA(Asp) + 24 s_0428 + 33 s_0748 -> 3038 H+ + 1519 ADP + 3038 phosphate + 1519 GDP + 42 tRNA(Val), cytoplasmic + 56 tRNA(Ile), cytoplasmic + 91 tRNA(Leu), cytoplasmic + 21 tRNA(Trp), cytoplasmic + 16 tRNA(Met), cytoplasmic + 14 tRNA(Cys), cytoplasmic + 29 tRNA(His), cytoplasmic + 42 tRNA(Tyr), cytoplasmic + 28 tRNA(Ala), cytoplasmic + 45 tRNA(Asn), cytoplasmic + 18 tRNA(Gln), cytoplasmic + 48 tRNA(Gly), cytoplasmic + 49 tRNA(Lys), cytoplasmic + 48 tRNA(Phe), cytoplasmic + 34 tRNA(Pro), cytoplasmic + 49 tRNA(Ser), cytoplasmic + 41 tRNA(Thr), cytoplasmic + 31 tRNA(Asp), cytoplasmic + KLMA 40257 peptide + 24 s_1583 + 33 s_1591  (cytoplasm)

15251. r_KLMA_40259_peptide_translation
   1169 ATP + 2338 H2O + 1169 GTP + 35 Val-tRNA(Val) + 39 Ile-tRNA(Ile) + 40 Leu-tRNA(Leu) + 3 Trp-tRNA(Trp) + 25 Met-tRNA(Met) + 10 Cys-tRNA(Cys) + 10 His-tRNA(His) + 20 Tyr-tRNA(Tyr) + 47 Ala-tRNA(Ala) + 23 Asn-tRNA(Asn) + 15 Gln-tRNA(Gln) + 66 Gly-tRNA(Gly) + 40 Lys-tRNA(Lys) + 18 Phe-tRNA(Phe) + 30 Pro-tRNA(Pro) + 48 Ser-tRNA(Ser) + 34 Thr-tRNA(Thr) + 30 Asp-tRNA(Asp) + 20 s_0428 + 31 s_0748 -> 2338 H+ + 1169 ADP + 2338 phosphate + 1169 GDP + 35 tRNA(Val), cytoplasmic + 39 tRNA(Ile), cytoplasmic + 40 tRNA(Leu), cytoplasmic + 3 tRNA(Trp), cytoplasmic + 25 tRNA(Met), cytoplasmic + 10 tRNA(Cys), cytoplasmic + 10 tRNA(His), cytoplasmic + 20 tRNA(Tyr), cytoplasmic + 47 tRNA(Ala), cytoplasmic + 23 tRNA(Asn), cytoplasmic + 15 tRNA(Gln), cytoplasmic + 66 tRNA(Gly), cytoplasmic + 40 tRNA(Lys), cytoplasmic + 18 tRNA(Phe), cytoplasmic + 30 tRNA(Pro), cytoplasmic + 48 tRNA(Ser), cytoplasmic + 34 tRNA(Thr), cytoplasmic + 30 tRNA(Asp), cytoplasmic + KLMA 40259 peptide + 20 s_1583 + 31 s_1591  (cytoplasm)

15252. r_KLMA_40266_peptide_translation
   1581 ATP + 3162 H2O + 1581 GTP + 40 Val-tRNA(Val) + 55 Ile-tRNA(Ile) + 82 Leu-tRNA(Leu) + 19 Trp-tRNA(Trp) + 19 Met-tRNA(Met) + 17 Cys-tRNA(Cys) + 21 His-tRNA(His) + 38 Tyr-tRNA(Tyr) + 42 Ala-tRNA(Ala) + 45 Asn-tRNA(Asn) + 24 Gln-tRNA(Gln) + 40 Gly-tRNA(Gly) + 56 Lys-tRNA(Lys) + 37 Phe-tRNA(Phe) + 32 Pro-tRNA(Pro) + 64 Ser-tRNA(Ser) + 39 Thr-tRNA(Thr) + 45 Asp-tRNA(Asp) + 36 s_0428 + 39 s_0748 -> 3162 H+ + 1581 ADP + 3162 phosphate + 1581 GDP + 40 tRNA(Val), cytoplasmic + 55 tRNA(Ile), cytoplasmic + 82 tRNA(Leu), cytoplasmic + 19 tRNA(Trp), cytoplasmic + 19 tRNA(Met), cytoplasmic + 17 tRNA(Cys), cytoplasmic + 21 tRNA(His), cytoplasmic + 38 tRNA(Tyr), cytoplasmic + 42 tRNA(Ala), cytoplasmic + 45 tRNA(Asn), cytoplasmic + 24 tRNA(Gln), cytoplasmic + 40 tRNA(Gly), cytoplasmic + 56 tRNA(Lys), cytoplasmic + 37 tRNA(Phe), cytoplasmic + 32 tRNA(Pro), cytoplasmic + 64 tRNA(Ser), cytoplasmic + 39 tRNA(Thr), cytoplasmic + 45 tRNA(Asp), cytoplasmic + KLMA 40266 peptide + 36 s_1583 + 39 s_1591  (cytoplasm)

15253. r_KLMA_40267_peptide_translation
   953 ATP + 1906 H2O + 953 GTP + 21 Val-tRNA(Val) + 28 Ile-tRNA(Ile) + 43 Leu-tRNA(Leu) + 11 Trp-tRNA(Trp) + 14 Met-tRNA(Met) + 3 Cys-tRNA(Cys) + 6 His-tRNA(His) + 17 Tyr-tRNA(Tyr) + 19 Ala-tRNA(Ala) + 31 Asn-tRNA(Asn) + 20 Gln-tRNA(Gln) + 20 Gly-tRNA(Gly) + 36 Lys-tRNA(Lys) + 27 Phe-tRNA(Phe) + 30 Pro-tRNA(Pro) + 35 Ser-tRNA(Ser) + 27 Thr-tRNA(Thr) + 43 Asp-tRNA(Asp) + 21 s_0428 + 24 s_0748 -> 1906 H+ + 953 ADP + 1906 phosphate + 953 GDP + 21 tRNA(Val), cytoplasmic + 28 tRNA(Ile), cytoplasmic + 43 tRNA(Leu), cytoplasmic + 11 tRNA(Trp), cytoplasmic + 14 tRNA(Met), cytoplasmic + 3 tRNA(Cys), cytoplasmic + 6 tRNA(His), cytoplasmic + 17 tRNA(Tyr), cytoplasmic + 19 tRNA(Ala), cytoplasmic + 31 tRNA(Asn), cytoplasmic + 20 tRNA(Gln), cytoplasmic + 20 tRNA(Gly), cytoplasmic + 36 tRNA(Lys), cytoplasmic + 27 tRNA(Phe), cytoplasmic + 30 tRNA(Pro), cytoplasmic + 35 tRNA(Ser), cytoplasmic + 27 tRNA(Thr), cytoplasmic + 43 tRNA(Asp), cytoplasmic + KLMA 40267 peptide + 21 s_1583 + 24 s_1591  (cytoplasm)

15254. r_KLMA_40268_peptide_translation
   435 ATP + 870 H2O + 435 GTP + 15 Val-tRNA(Val) + 14 Ile-tRNA(Ile) + 20 Leu-tRNA(Leu) + 5 Trp-tRNA(Trp) + 5 Met-tRNA(Met) + 3 Cys-tRNA(Cys) + 7 His-tRNA(His) + 7 Tyr-tRNA(Tyr) + 14 Ala-tRNA(Ala) + 11 Asn-tRNA(Asn) + 7 Gln-tRNA(Gln) + 10 Gly-tRNA(Gly) + 17 Lys-tRNA(Lys) + 8 Phe-tRNA(Phe) + 11 Pro-tRNA(Pro) + 13 Ser-tRNA(Ser) + 11 Thr-tRNA(Thr) + 19 Asp-tRNA(Asp) + 6 s_0428 + 14 s_0748 -> 870 H+ + 435 ADP + 870 phosphate + 435 GDP + 15 tRNA(Val), cytoplasmic + 14 tRNA(Ile), cytoplasmic + 20 tRNA(Leu), cytoplasmic + 5 tRNA(Trp), cytoplasmic + 5 tRNA(Met), cytoplasmic + 3 tRNA(Cys), cytoplasmic + 7 tRNA(His), cytoplasmic + 7 tRNA(Tyr), cytoplasmic + 14 tRNA(Ala), cytoplasmic + 11 tRNA(Asn), cytoplasmic + 7 tRNA(Gln), cytoplasmic + 10 tRNA(Gly), cytoplasmic + 17 tRNA(Lys), cytoplasmic + 8 tRNA(Phe), cytoplasmic + 11 tRNA(Pro), cytoplasmic + 13 tRNA(Ser), cytoplasmic + 11 tRNA(Thr), cytoplasmic + 19 tRNA(Asp), cytoplasmic + KLMA 40268 peptide + 6 s_1583 + 14 s_1591  (cytoplasm)

15255. r_KLMA_40290_peptide_translation
   601 ATP + 1202 H2O + 601 GTP + 21 Val-tRNA(Val) + 19 Ile-tRNA(Ile) + 33 Leu-tRNA(Leu) + 4 Trp-tRNA(Trp) + 7 Met-tRNA(Met) + 6 Cys-tRNA(Cys) + 6 His-tRNA(His) + 13 Tyr-tRNA(Tyr) + 18 Ala-tRNA(Ala) + 6 Asn-tRNA(Asn) + 10 Gln-tRNA(Gln) + 17 Gly-tRNA(Gly) + 18 Lys-tRNA(Lys) + 11 Phe-tRNA(Phe) + 10 Pro-tRNA(Pro) + 17 Ser-tRNA(Ser) + 18 Thr-tRNA(Thr) + 18 Asp-tRNA(Asp) + 14 s_0428 + 34 s_0748 -> 1202 H+ + 601 ADP + 1202 phosphate + 601 GDP + 21 tRNA(Val), cytoplasmic + 19 tRNA(Ile), cytoplasmic + 33 tRNA(Leu), cytoplasmic + 4 tRNA(Trp), cytoplasmic + 7 tRNA(Met), cytoplasmic + 6 tRNA(Cys), cytoplasmic + 6 tRNA(His), cytoplasmic + 13 tRNA(Tyr), cytoplasmic + 18 tRNA(Ala), cytoplasmic + 6 tRNA(Asn), cytoplasmic + 10 tRNA(Gln), cytoplasmic + 17 tRNA(Gly), cytoplasmic + 18 tRNA(Lys), cytoplasmic + 11 tRNA(Phe), cytoplasmic + 10 tRNA(Pro), cytoplasmic + 17 tRNA(Ser), cytoplasmic + 18 tRNA(Thr), cytoplasmic + 18 tRNA(Asp), cytoplasmic + KLMA 40290 peptide + 14 s_1583 + 34 s_1591  (cytoplasm)

15256. r_KLMA_40301_peptide_translation
   355 ATP + 710 H2O + 355 GTP + 13 Val-tRNA(Val) + 11 Ile-tRNA(Ile) + 16 Leu-tRNA(Leu) + 3 Trp-tRNA(Trp) + 2 Met-tRNA(Met) + 7 Cys-tRNA(Cys) + 5 His-tRNA(His) + 6 Tyr-tRNA(Tyr) + 13 Ala-tRNA(Ala) + 8 Asn-tRNA(Asn) + 10 Gln-tRNA(Gln) + 13 Gly-tRNA(Gly) + 11 Lys-tRNA(Lys) + 7 Phe-tRNA(Phe) + 4 Pro-tRNA(Pro) + 10 Ser-tRNA(Ser) + 12 Thr-tRNA(Thr) + 11 Asp-tRNA(Asp) + s_0428 + 14 s_0748 -> 710 H+ + 355 ADP + 710 phosphate + 355 GDP + 13 tRNA(Val), cytoplasmic + 11 tRNA(Ile), cytoplasmic + 16 tRNA(Leu), cytoplasmic + 3 tRNA(Trp), cytoplasmic + 2 tRNA(Met), cytoplasmic + 7 tRNA(Cys), cytoplasmic + 5 tRNA(His), cytoplasmic + 6 tRNA(Tyr), cytoplasmic + 13 tRNA(Ala), cytoplasmic + 8 tRNA(Asn), cytoplasmic + 10 tRNA(Gln), cytoplasmic + 13 tRNA(Gly), cytoplasmic + 11 tRNA(Lys), cytoplasmic + 7 tRNA(Phe), cytoplasmic + 4 tRNA(Pro), cytoplasmic + 10 tRNA(Ser), cytoplasmic + 12 tRNA(Thr), cytoplasmic + 11 tRNA(Asp), cytoplasmic + KLMA 40301 peptide + s_1583 + 14 s_1591  (cytoplasm)

15257. r_KLMA_40309_peptide_translation
   439 ATP + 878 H2O + 439 GTP + 18 Val-tRNA(Val) + 9 Ile-tRNA(Ile) + 30 Leu-tRNA(Leu) + Trp-tRNA(Trp) + 5 Met-tRNA(Met) + 2 Cys-tRNA(Cys) + 6 His-tRNA(His) + 7 Tyr-tRNA(Tyr) + 11 Ala-tRNA(Ala) + 9 Asn-tRNA(Asn) + 9 Gln-tRNA(Gln) + 8 Gly-tRNA(Gly) + 16 Lys-tRNA(Lys) + 8 Phe-tRNA(Phe) + 9 Pro-tRNA(Pro) + 30 Ser-tRNA(Ser) + 9 Thr-tRNA(Thr) + 11 Asp-tRNA(Asp) + 11 s_0428 + 10 s_0748 -> 878 H+ + 439 ADP + 878 phosphate + 439 GDP + 18 tRNA(Val), cytoplasmic + 9 tRNA(Ile), cytoplasmic + 30 tRNA(Leu), cytoplasmic + tRNA(Trp), cytoplasmic + 5 tRNA(Met), cytoplasmic + 2 tRNA(Cys), cytoplasmic + 6 tRNA(His), cytoplasmic + 7 tRNA(Tyr), cytoplasmic + 11 tRNA(Ala), cytoplasmic + 9 tRNA(Asn), cytoplasmic + 9 tRNA(Gln), cytoplasmic + 8 tRNA(Gly), cytoplasmic + 16 tRNA(Lys), cytoplasmic + 8 tRNA(Phe), cytoplasmic + 9 tRNA(Pro), cytoplasmic + 30 tRNA(Ser), cytoplasmic + 9 tRNA(Thr), cytoplasmic + 11 tRNA(Asp), cytoplasmic + KLMA 40309 peptide + 11 s_1583 + 10 s_1591  (cytoplasm)